Cell wall biosynthesis in Streptococcus macedonicus 679
Subsystem of AGORA2 Streptococcus macedonicus 679, a genome-scale metabolic model of Streptococcus macedonicus 679, version 2.01. It holds 47 reactions and 21 genes.

1. CDP-glycerol polyglycerophosphate glycerophosphotransferase (CDPGLYCGPT)
   N-Acetyl-beta-D-mannosaminyl-1,4-N-acetyl-D- glucosaminyldiphosphoundecaprenol + 45 CDPglycerol <=> 45 CMP + 45 proton + Prenol-45n teichoic acid  (cytosol)

2. D-alanine-polyphosphoribitol ligase (ALAPGPL)
   45 D-alanine + 45 ATP + Prenol-45n teichoic acid => 45 AMP + 45 Water + 45 Diphosphate + Prenol-45n teichoic acid-alanine substituted  (cytosol)
   Genes: SMA679_RS09865 and SMA679_RS09875 and SMA679_RS09870 and SMA679_RS09880

3. Teichoic acid D-alanine substituted export (TECAAE)
   Peptidoglycan polymer (n-1 subunits) + Prenol-45n teichoic acid-alanine substituted <=> glycerol teichoic acid (n=45), linked, D-ala substituted + Undecaprenyl phosphate  (cytosol)

4. UDP-N-acetylglucosamine:undecaprenylphosphate N-acetylglucosamine -1-phosphate transferase (ACGAMT), EC 2.7.8.33
   UDP-N-acetyl-alpha-D-glucosamine(2-) + Undecaprenyl phosphate => UMP + Undecaprenyl diphospho N-acetyl-glucosamine  (cytosol)
   Genes: SMA679_RS01830

5. Minor teichoic acid synthesis (n=30) (TECA4S)
   Water + 30 UDP-N-acetyl-D-galactosamine(2-) + 30 UDPglucose <=> minor teichoic acid (acetylgalactosamine glucose phosphate, n=30) + 30 UDP + 30 UMP  (cytosol)

6. phospho-N-acetylmuramoyl-pentapeptide-transferase (gamma-glutamate) (PAPPT2), EC 2.7.8.13
   UDP-N-acetylmuramoyl-L-alanyl-gamma-D-glutamyl-L-lysyl-D-alanyl-D-alanine + Undecaprenyl phosphate => Undecaprenyl-diphospho-N-acetylmuramoyl-L-alanyl-gamma-D-glutamyl-L-lysyl-D-alanyl-D-alanine + UMP  (cytosol)
   Genes: SMA679_RS02275

7. UDP-N-acetylglucosamine-N-acetylmuramyl-(pentapeptide)pyrophosphoryl-undecaprenol N-acetylglucosamine transferase (UAGPT2), EC 2.4.1.227
   Undecaprenyl-diphospho-N-acetylmuramoyl-L-alanyl-gamma-D-glutamyl-L-lysyl-D-alanyl-D-alanine + UDP-N-acetyl-alpha-D-glucosamine(2-) => proton + Undecaprenyl-diphospho-N-acetylmuramoyl-(N-acetylglucosamine)-L-alanyl-gamma-D-glutamyl-L-lysyl-D-alanyl-D-alanine + UDP  (cytosol)
   Genes: SMA679_RS02920

8. glutamine synthetase (uaaGgla) (GLNSP2), EC 6.3.1.2
   ATP + Ammonium + Undecaprenyl-diphospho-N-acetylmuramoyl-(N-acetylglucosamine)-L-alanyl-gamma-D-glutamyl-L-lysyl-D-alanyl-D-alanine => ADP + proton + hydrogenphosphate + Undecaprenyl-diphospho-N-acetylmuramoyl-(N-acetylglucosamine)-L-alanyl-D-isoglutaminyl-L-lysyl-D-alanyl-D-alanine  (cytosol)
   Genes: SMA679_RS09435

9. phospho-N-acetylmuramoyl-pentapeptide-transferase (meso-2,6-diaminopimelate) (PAPPT3), EC 2.7.8.13
   Undecaprenyl phosphate + UDP-N-acetylmuramoyl-L-alanyl-D-glutamyl-meso-2,6-diaminopimeloyl-D-alanyl-D-alanine => Undecaprenyl-diphospho-N-acetylmuramoyl-L-alanyl-D-glutamyl-meso-2,6-diaminopimeloyl-D-alanyl-D-alanine + UMP  (cytosol)
   Genes: SMA679_RS02275

10. UDP-N-acetylglucosamine-N-acetylmuramyl-(pentapeptide)pyrophosphoryl-undecaprenol N-acetylglucosamine transferase (UAGPT3), EC 2.4.1.227
   UDP-N-acetyl-alpha-D-glucosamine(2-) + Undecaprenyl-diphospho-N-acetylmuramoyl-L-alanyl-D-glutamyl-meso-2,6-diaminopimeloyl-D-alanyl-D-alanine => proton + Undecaprenyl-diphospho-N-acetylmuramoyl-(N-acetylglucosamine)-L-ala-D-glu-meso-2,6-diaminopimeloyl-D-ala-D-ala + UDP  (cytosol)
   Genes: SMA679_RS02920

11. glutamine synthetase (uaagmda) (GLNSP3), EC 6.3.1.2
   ATP + Ammonium + Undecaprenyl-diphospho-N-acetylmuramoyl-(N-acetylglucosamine)-L-ala-D-glu-meso-2,6-diaminopimeloyl-D-ala-D-ala => ADP + proton + hydrogenphosphate + Undecaprenyl-diphospho-N-acetylmuramoyl-(N-acetylglucosamine)-L-alanyl-D-glutaminyl-meso-2,6-diaminopimeloyl-D-alanyl-D-alanine  (cytosol)
   Genes: SMA679_RS09435

12. Peptidoglycan subunit synthesis (PEPGLY)
   Peptidoglycan polymer (n-1 subunits) + proton + Undecaprenyl-diphospho-N-acetylmuramoyl-(N-acetylglucosamine)-L-ala-D-glu-meso-2,6-diaminopimeloyl-D-ala-D-ala => Peptidoglycan polymer (n subunits) + Carbon dioxide + Undecaprenyl diphosphate  (cytosol)
   Genes: SMA679_RS00735 or SMA679_RS01015 or SMA679_RS02325

13. undecaprenyl-diphosphatase (UDCPDP), EC 3.6.1.27
   Water + Undecaprenyl diphosphate => proton + hydrogenphosphate + Undecaprenyl phosphate  (cytosol)
   Genes: SMA679_RS01820

14. Teichoic acid glucose substituted export (TECAGE)
   Peptidoglycan polymer (n-1 subunits) + Prenol-45n teichoic acid-glucose substituted <=> glycerol teichoic acid (n=45), linked, glucose substituted + Undecaprenyl phosphate  (cytosol)

15. Teichoic acid unsubstituted export (TECAUE)
   Peptidoglycan polymer (n-1 subunits) + Prenol-45n teichoic acid <=> glycerol teichoic acid (n=45), linked, unsubstituted + Undecaprenyl phosphate  (cytosol)

16. Polyglycerol-phosphate alpha-glucosyltransferase (PGPGT)
   Prenol-45n teichoic acid + 45 UDPglucose <=> 45 proton + Prenol-45n teichoic acid-glucose substituted + 45 UDP  (cytosol)

17. glucosamine-1-phosphate N-acetyltransferase (G1PACT), EC 2.3.1.157
   Acetyl-CoA + D-Glucosamine 1-phosphate => N-Acetyl-D-glucosamine 1-phosphate + Coenzyme A + proton  (cytosol)
   Genes: SMA679_RS08250 and SMA679_RS08250

18. glutamine synthetase (uaaAgld) (GLNSP1), EC 6.3.1.2
   ATP + Ammonium + Undecaprenyl-diphospho-N-acetylmuramoyl-(N-acetylglucosamine)-L-alanyl-D-glutamyl-L-lysyl-D-alanyl-D-alanine => ADP + proton + hydrogenphosphate + Undecaprenyl-diphospho-N-acetylmuramoyl-(N-acetylglucosamine)-L-alanyl-D-glutaminyl-L-lysyl-D-alanyl-D-alanine  (cytosol)
   Genes: SMA679_RS09435

19. Hexadecanoyl(palmitoyl)-glycerol-3-phosphate O-acyltransferase (HDG3PACT)
   Glycerol 3-phosphate + fa6coa,Iso-C16:0 CoA Isohexadecanoyl-CoA <=> 1-hexadecanoyl-sn-glycerol 3-phosphate + Coenzyme A  (cytosol)
   Genes: SMA679_RS00225 and SMA679_RS04450

20. phosphoglucosamine mutase (PGAMT), EC 5.4.2.10
   D-Glucosamine 1-phosphate <=> D-Glucosamine 6-phosphate  (cytosol)
   Genes: SMA679_RS07120

21. Stearoyl-glycerol-3-phosphate O-acyltransferase (SGAT)
   Glycerol 3-phosphate + Stearoyl-CoA (n-C18:0CoA) => 1-octadecanoyl-sn-glycerol 3-phosphate + Coenzyme A  (cytosol)
   Genes: SMA679_RS04450 and SMA679_RS00225

22. Tetradecanoyl-CoA(myristoyl)-glycerol-3-phosphate O-acyltransferase (TDG3PACT)
   Glycerol 3-phosphate + Tetradecanoyl-CoA (n-C14:0CoA) <=> 1-tetradecanoyl-sn-glycerol 3-phosphate + Coenzyme A  (cytosol)
   Genes: SMA679_RS00225 and SMA679_RS04450

23. DTDP-4-Dehydrorhamnose 3, 5-Epimerase (TDPDRE), EC 5.1.3.13
   dTDP-4-dehydro-6-deoxy-alpha-D-glucose(2-) => dTDP-4-dehydro-6-deoxy-L-mannose(2-)  (cytosol)
   Genes: SMA679_RS03850

24. Myristoyl-lipoteichoic acid synthesis n=24 unlinked D-alanine substituted (TECA3S140)
   24 D-alanine + 24 ATP + Myristoyllipoteichoic acid (n=24), linked, unsubstituted => 24 AMP + 24 Water + Myristoyllipoteichoic acid (n=24), linked, D-alanine substituted + 24 Diphosphate  (cytosol)
   Genes: SMA679_RS09880

25. Palmitoyl-lipoteichoic acid synthesis n=24 unlinked D-alanine substituted (TECA3S160)
   24 D-alanine + 24 ATP + Palmitoyllipoteichoic acid (n=24), linked, unsubstituted => 24 AMP + 24 Water + Palmitoyllipoteichoic acid (n=24), linked, D-alanine substituted + 24 Diphosphate  (cytosol)
   Genes: SMA679_RS09880

26. Stearoyl-lipoteichoic acid synthesis n=24 unlinked D-alanine substituted (TECA3S180)
   24 D-alanine + 24 ATP + Stearoyllipoteichoic acid (n=24), linked, unsubstituted => 24 AMP + 24 Water + 24 Diphosphate + Stearoyllipoteichoic acid (n=24), linked, D-alanine substituted  (cytosol)
   Genes: SMA679_RS09880

27. Anteisopentadecanoyl-lipoteichoic acid synthesis n=24 unlinked D-alanine substituted (TECA3SAI15)
   Anteisopentadecanoyllipoteichoic acid (n=24), linked, unsubstituted + 24 D-alanine + 24 ATP => Anteisopentadecanoyllipoteichoic acid (n=24), linked, D-alanine substituted + 24 AMP + 24 Water + 24 Diphosphate  (cytosol)
   Genes: SMA679_RS09880

28. Anteisoheptadecanoyl-lipoteichoic acid synthesis n=24 unlinked D-alanine substituted (TECA3SAI17)
   Anteisoheptadecanoyllipoteichoic acid (n=24), linked, unsubstituted + 24 D-alanine + 24 ATP => Anteisoheptadecanoyllipoteichoic acid (n=24), linked, D-alanine substituted + 24 AMP + 24 Water + 24 Diphosphate  (cytosol)
   Genes: SMA679_RS09880

29. Isotetradecanoyl-lipoteichoic acid synthesis n=24 unlinked D-alanine substituted (TECA3SI14)
   24 D-alanine + 24 ATP + Isotetradecanoyllipoteichoic acid (n=24), linked, unsubstituted => 24 AMP + 24 Water + Isotetradecanoyllipoteichoic acid (n=24), linked, D-alanine substituted + 24 Diphosphate  (cytosol)
   Genes: SMA679_RS09880

30. Isopentadecanoyl-lipoteichoic acid synthesis n=24 unlinked D-alanine substituted (TECA3SI15)
   24 D-alanine + 24 ATP + Isopentadecanoyllipoteichoic acid (n=24), linked, unsubstituted => 24 AMP + 24 Water + Isopentadecanoyllipoteichoic acid (n=24), linked, D-alanine substituted + 24 Diphosphate  (cytosol)
   Genes: SMA679_RS09880

31. Isohexadecanoyl-lipoteichoic acid synthesis n=24 unlinked D-alanine substituted (TECA3SI16)
   24 D-alanine + 24 ATP + Isohexadecanoyllipoteichoic acid (n=24), linked, unsubstituted => 24 AMP + 24 Water + Isohexadecanoyllipoteichoic acid (n=24), linked, D-alanine substituted + 24 Diphosphate  (cytosol)
   Genes: SMA679_RS09880

32. Isoheptadecanoyl-lipoteichoic acid synthesis n=24 unlinked D-alanine substituted (TECA3SI17)
   24 D-alanine + 24 ATP + Isoheptadecanoyllipoteichoic acid (n=24), linked, unsubstituted => 24 AMP + 24 Water + Isoheptadecanoyllipoteichoic acid (n=24), linked, D-alanine substituted + 24 Diphosphate  (cytosol)
   Genes: SMA679_RS09880

33. myristoyl-lipoteichoic acid synthesis (n=24), linked, N-acetylglucosamine substituted (TECA5S140), EC 2.7.8.-
   Myristoyllipoteichoic acid (n=24), linked, unsubstituted + 24 UDP-N-acetyl-alpha-D-glucosamine(2-) <=> 24 proton + Myristoyllipoteichoic acid (n=24), linked, N-acetyl-D-glucosamine + 24 UDP  (cytosol)
   Genes: SMA679_RS01830

34. palmitoyl-lipoteichoic acid synthesis (n=24), linked, N-acetylglucosamine substituted (TECA5S160), EC 2.7.8.-
   Palmitoyllipoteichoic acid (n=24), linked, unsubstituted + 24 UDP-N-acetyl-alpha-D-glucosamine(2-) <=> 24 proton + Palmitoyllipoteichoic acid (n=24), linked, N-acetyl-D-glucosamine + 24 UDP  (cytosol)
   Genes: SMA679_RS01830

35. stearoyl-lipoteichoic acid synthesis (n=24), linked, N-acetylglucosamine substituted (TECA5S180), EC 2.7.8.-
   Stearoyllipoteichoic acid (n=24), linked, unsubstituted + 24 UDP-N-acetyl-alpha-D-glucosamine(2-) <=> 24 proton + Stearoyllipoteichoic acid (n=24), linked, N-acetyl-D-glucosamine + 24 UDP  (cytosol)
   Genes: SMA679_RS01830

36. anteisopentadecanoyl-lipoteichoic acid synthesis (n=24), linked, N-acetylglucosamine substituted (TECA5SAI15), EC 2.7.8.-
   Anteisopentadecanoyllipoteichoic acid (n=24), linked, unsubstituted + 24 UDP-N-acetyl-alpha-D-glucosamine(2-) <=> Anteisopentadecanoyllipoteichoic acid (n=24), linked, N-acetyl-D-glucosamine + 24 proton + 24 UDP  (cytosol)
   Genes: SMA679_RS01830

37. anteisoheptadecanoyl-lipoteichoic acid synthesis (n=24), linked, N-acetylglucosamine substituted (TECA5SAI17), EC 2.7.8.-
   Anteisoheptadecanoyllipoteichoic acid (n=24), linked, unsubstituted + 24 UDP-N-acetyl-alpha-D-glucosamine(2-) <=> Anteisoheptadecanoyllipoteichoic acid (n=24), linked, N-acetyl-D-glucosamine + 24 proton + 24 UDP  (cytosol)
   Genes: SMA679_RS01830

38. isotetradecanoyl-lipoteichoic acid synthesis (n=24), linked, N-acetylglucosamine substituted (TECA5SI14), EC 2.7.8.-
   Isotetradecanoyllipoteichoic acid (n=24), linked, unsubstituted + 24 UDP-N-acetyl-alpha-D-glucosamine(2-) <=> 24 proton + Isotetradecanoyllipoteichoic acid (n=24), linked, N-acetyl-D-glucosamine + 24 UDP  (cytosol)
   Genes: SMA679_RS01830

39. isopentadecanoyl-lipoteichoic acid synthesis (n=24), linked, N-acetylglucosamine substituted (TECA5SI15), EC 2.7.8.-
   Isopentadecanoyllipoteichoic acid (n=24), linked, unsubstituted + 24 UDP-N-acetyl-alpha-D-glucosamine(2-) <=> 24 proton + Isopentadecanoyllipoteichoic acid (n=24), linked, N-acetyl-D-glucosamine + 24 UDP  (cytosol)
   Genes: SMA679_RS01830

40. isohexadecanoyl-lipoteichoic acid synthesis (n=24), linked, N-acetylglucosamine substituted (TECA5SI16), EC 2.7.8.-
   Isohexadecanoyllipoteichoic acid (n=24), linked, unsubstituted + 24 UDP-N-acetyl-alpha-D-glucosamine(2-) <=> 24 proton + Isohexadecanoyllipoteichoic acid (n=24), linked, N-acetyl-D-glucosamine + 24 UDP  (cytosol)
   Genes: SMA679_RS01830

41. isoheptadecanoyl-lipoteichoic acid synthesis (n=24), linked, N-acetylglucosamine substituted (TECA5SI17), EC 2.7.8.-
   Isoheptadecanoyllipoteichoic acid (n=24), linked, unsubstituted + 24 UDP-N-acetyl-alpha-D-glucosamine(2-) <=> 24 proton + Isoheptadecanoyllipoteichoic acid (n=24), linked, N-acetyl-D-glucosamine + 24 UDP  (cytosol)
   Genes: SMA679_RS01830

42. UDP-N-acetylenolpyruvoylglucosamine reductase (UAPGR), EC 1.1.1.158
   proton + Nicotinamide adenine dinucleotide phosphate - reduced + UDP-N-acetyl-3-O-(1-carboxyvinyl)-D-glucosamine => Nicotinamide adenine dinucleotide phosphate + UDP-N-acetylmuramate  (cytosol)
   Genes: SMA679_RS05490

43. UDP-N-acetylmuramoyl-L-alanine synthetase (UAMAS), EC 6.3.2.8
   L-alanine + ATP + UDP-N-acetylmuramate => ADP + proton + hydrogenphosphate + UDP-N-acetylmuramoyl-L-alanine  (cytosol)
   Genes: SMA679_RS08725

44. UDP-N-acetylmuramoyl-L-alanyl-D-glutamate synthetase (UAMAGS), EC 6.3.2.9
   ATP + D-Glutamate + UDP-N-acetylmuramoyl-L-alanine => ADP + proton + hydrogenphosphate + UDP-N-acetylmuramoyl-L-alanyl-D-glutamate  (cytosol)
   Genes: SMA679_RS02915

45. UDP-N-acetylmuramoyl-L-alanyl-D-glutamyl-meso-2,6-diaminopimelate synthetase (UAAGDS), EC 6.3.2.13
   meso-2,6-Diaminoheptanedioate + ATP + UDP-N-acetylmuramoyl-L-alanyl-D-glutamate => ADP + proton + hydrogenphosphate + UDP-N-acetylmuramoyl-L-alanyl-D-gamma-glutamyl-meso-2,6-diaminopimelate  (cytosol)

46. UDP-N-acetylmuramoyl-L-alanyl-D-glutamyl-meso-2,6-diaminopimeloyl-D-alanyl-D-alanine synthetase (UGMDDS), EC 6.3.2.15
   D-Alanyl-D-alanine + ATP + UDP-N-acetylmuramoyl-L-alanyl-D-gamma-glutamyl-meso-2,6-diaminopimelate => ADP + proton + hydrogenphosphate + UDP-N-acetylmuramoyl-L-alanyl-D-glutamyl-meso-2,6-diaminopimeloyl-D-alanyl-D-alanine  (cytosol)

47. Undecaprenyl diphosphate synthase (UDCPDPS), EC 2.5.1.31
   Farnesyl diphosphate + 8 Isopentenyl diphosphate => 8 Diphosphate + Undecaprenyl diphosphate  (cytosol)
   Genes: SMA679_RS01425

Genes: SMA679_RS01830, SMA679_RS09865, SMA679_RS09875, SMA679_RS09870, SMA679_RS09880, SMA679_RS08250, SMA679_RS09435, SMA679_RS00225, SMA679_RS04450, SMA679_RS02275, SMA679_RS00735, SMA679_RS01015, SMA679_RS02325, SMA679_RS07120, SMA679_RS03850, SMA679_RS02920, SMA679_RS02915, SMA679_RS08725, SMA679_RS05490, SMA679_RS01820, SMA679_RS01425